One subsystem of EMBL GEMs Mycobacterium tuberculosis H37Rv, a genome-scale metabolic model of Mycobacterium tuberculosis H37Rv: 3 reactions and 4 genes.
The model file names no subsystems; reactions are grouped by the subsystem or pathway that their identifiers have in BiGG, VMH, KEGG or MetaCyc, so a group may be only a fragment of its pathway.

1. ACP1 FMN, EC 3.1.3.2
   FMN + H2O -> Phosphate + Riboflavin  (cytosol)
   Genes: sapM

2. GTP cyclohydrolase II
   GTP + 3 H2O -> Formate + 2 H+ + Diphosphate + 2 5 Diamino 6 hydroxy 4 5 phosphoribosylamino pyrimidine  (cytosol)
   Genes: ribA2 or ribA1

3. Diaminohydroxyphosphoribosylaminopyrimidine deaminase
   H+ + H2O + 2 5 Diamino 6 hydroxy 4 5 phosphoribosylamino pyrimidine -> 5-Amino-6-(5'-phosphoribosylamino)uracil + Ammonium  (cytosol)
   Genes: ribG

Genes: sapM, ribG, ribA2, ribA1

Subsystem: Riboflavin metabolism